Aminosugar metabolism in Escherichia coli DEC1A
Subsystem of AGORA2 Escherichia coli DEC1A, a genome-scale metabolic model of Escherichia coli DEC1A, version 2.01. It holds 18 reactions and 28 genes.

1. N-Acetylneuraminate lyase, EC 4.1.3.3
   N-acetylneuraminate -> N-acetyl-D-mannosamine + Pyruvate  (cytosol)
   Genes: (BE46_RS06800 or WP_000224714.1) or (WP_000224714.1 or BE46_RS06800)

2. N-Acetyl-D-Mannosamine Kinase, EC 2.7.1.60
   N-acetyl-D-mannosamine + ATP -> N-acetyl-D-mannosamine 6-phosphate(2-) + ADP + H+  (cytosol)
   Genes: BE46_RS06815 or WP_000209053.1

3. N-acetylmannosamine 6-phosphate epimerase, EC 5.1.3.9
   N-acetyl-D-mannosamine 6-phosphate(2-) <-> N-acetyl-D-glucosamine 6-phosphate(2-)  (cytosol)
   Genes: BE46_RS06810

4. Phosphoacetylglucosamine Mutase, EC 5.4.2.3
   N-acetyl-D-glucosamine 6-phosphate(2-) <-> N-Acetyl-D-glucosamine 1-phosphate  (cytosol)
   Genes: BE46_RS00135 or WP_000816471.1 or WP_000090650.1

5. UDP-N-Acetylglucosamine Diphosphorylase, EC 2.7.7.23
   N-Acetyl-D-glucosamine 1-phosphate + H+ + UTP -> Diphosphate + UDP-N-acetyl-alpha-D-glucosamine(2-)  (cytosol)
   Genes: 868133.3.4265_5_4.peg

6. UDP-N-acetylglucosamine 2-epimerase, EC 5.1.3.14
   UDP-N-acetyl-alpha-D-glucosamine(2-) <-> UDP-N-acetyl-D-mannosamine  (cytosol)
   Genes: BE46_RS03900

7. UDP-N-acetyl-D-mannosamine oxidoreductase, EC 1.1.1.336
   H2O + 2 NAD+ + UDP-N-acetyl-D-mannosamine -> 3 H+ + 2 NADH + UDP-N-acetyl-D-mannosaminouronate  (cytosol)
   Genes: BE46_RS03895 or WP_000006612.1

8. UDP-N-acetyl-D-glucosamine 2-epimerase (Hydrolysis), EC 3.2.1.183, 5.1.3.14, 5.1.3.7
   H2O + UDP-N-acetyl-alpha-D-glucosamine(2-) <-> N-acetyl-D-mannosamine + H+ + UDP  (cytosol)
   Genes: BE46_RS03900

9. N-Acetyl-D-mannosamine 6-phosphate hydrolase
   N-acetyl-D-mannosamine + phosphate <-> N-acetyl-D-mannosamine 6-phosphate(2-) + H2O  (cytosol)
   Genes: WP_001298457.1

10. UDP-N-Acetylglucosamine 4-Epimerase, EC 5.1.3.7
   UDP-N-acetyl-alpha-D-glucosamine(2-) <-> UDP-N-acetyl-D-galactosamine(2-)  (cytosol)
   Genes: BE46_RS12830

11. UDP-N-acetylglucosamine acyltransferase, EC 2.3.1.129
   (R)-3-Hydroxytetradecanoyl-[acyl-carrier protein] + UDP-N-acetyl-alpha-D-glucosamine(2-) <-> acyl carrier protein + UDP-3-O-(3-hydroxytetradecanoyl)-N-acetylglucosamine  (cytosol)
   Genes: WP_000565966.1 or BE46_RS21835

12. UDP-N-acetylglucosamine 1-carboxyvinyltransferase (EC 2.5.1.7)
   Phosphoenolpyruvate + UDP-N-acetyl-alpha-D-glucosamine(2-) <-> phosphate + UDP-N-acetyl-3-O-(1-carboxyvinyl)-D-glucosamine  (cytosol)
   Genes: BE46_RS06940 or WP_000357259.1

13. N-Acetylglucosamine-6-Phosphate Deacetylase, EC 3.5.1.25
   N-acetyl-D-glucosamine 6-phosphate(2-) + H2O -> Acetate + D-Glucosamine 6-phosphate  (cytosol)
   Genes: WP_001339975.1 or WP_000271154.1 or BE46_RS19755

14. Glucosamine-6-Phosphate Deaminase, EC 3.5.99.6
   D-Glucosamine 6-phosphate + H2O -> D-Fructose 6-phosphate + Ammonium  (cytosol)
   Genes: WP_001237072.1 or BE46_RS19750 or WP_000766886.1

15. Glutamine-Fructose-6-Phosphate Transaminase, EC 2.6.1.16
   D-Fructose 6-phosphate + L-glutamine -> D-Glucosamine 6-phosphate + L-glutamate  (cytosol)
   Genes: 868133.3.4264.peg

16. Hexosaminidase, EC 3.2.1.52
   N,N-diacetylchitobiose + H2O <-> 2 N-acetyl-D-glucosamine  (cytosol)
   Genes: WP_000529298.1

17. UDPglucosamine 4-epimerase
   UDP-glucosamine <-> UDP-galactosamine  (cytosol)
   Genes: BE46_RS12830

18. Hexokinase (D-Glucosamine:ATP), EC 2.7.1.1, 2.7.1.8
   ATP + D-Glucosamine -> ADP + D-Glucosamine 6-phosphate + H+  (cytosol)
   Genes: WP_001207098.1 or BE46_RS11975

Genes: BE46_RS00135, WP_000816471.1, WP_000090650.1, BE46_RS06800, WP_000224714.1, WP_001339975.1, WP_000271154.1, BE46_RS19755, WP_000529298.1, BE46_RS06810, BE46_RS06815, WP_000209053.1, WP_001298457.1, BE46_RS12830, WP_001237072.1, BE46_RS19750, WP_000766886.1, 868133.3.4264.peg, WP_001207098.1, BE46_RS11975, BE46_RS03895, WP_000006612.1, BE46_RS03900, WP_000565966.1, BE46_RS21835, BE46_RS06940, WP_000357259.1, 868133.3.4265_5_4.peg